Citrate cycle (TCA cycle) in an organism or community that the file does not name
Subsystem of 1496.5981.PATRIC.KEGGprot.bhi (csbl/cdifficile_diet_interactions), a genome-scale metabolic model of an organism or community that the file does not name. It holds 5 reactions and 6 genes.
The model file names no subsystems; reactions are grouped by the subsystem or pathway that their identifiers have in BiGG, VMH, KEGG or MetaCyc, so a group may be only a fragment of its pathway.
The model names genes by KEGG entries, such as gfe:Gferi_05280. These are probably homologs, not this organism's own genes.

1. Complex_II (rxn30643_c), EC 1.3.5.1
   Succinate + Q ⇌ Fumarate + QH2  (cytosol)
   Genes: gfe:Gferi_05280 or crs:FQB35_04300

2. Fumarate Hydratase (rxn33856_c), EC 4.2.1.2
   L-Malate ⇌ H2O + Fumarate  (cytosol)
   Genes: cdf:CD630_10030 or cdf:CD630_10040

3. Pyruvic Carboxylase (rxn28116_c), EC 6.4.1.1
   ATP + Pyruvate + H2CO3 → ADP + Phosphate + Oxaloacetate + H+  (cytosol)
   Genes: cdf:CD630_00210

4. Aconitate Hydratase (rxn33231_c), EC 4.2.1.3, 4.2.1.4
   Citrate ⇌ H2O + cis-Aconitate  (cytosol)
   Genes: cdf:CD630_08330

5. Aconitate Hydratase, Cytoplasmic, Putative / Citrate Hydro-Lyase/Aconitase, Putative (rxn34304_c), EC 4.2.1.3
   cis-Aconitate + H2O ⇌ Isocitrate  (cytosol)
   Genes: cdf:CD630_08330